One subsystem of EMBL GEMs Nostoc azollae 0708, a genome-scale metabolic model of Nostoc azollae 0708: 13 reactions and 13 genes.
The model file names no subsystems; reactions are grouped by the subsystem or pathway that their identifiers have in BiGG, VMH, KEGG or MetaCyc, so a group may be only a fragment of its pathway.

reaction | equation | compartment | EC | gene rule | PMID
Glycolaldehyde dehydrogenase | Glycolaldehyde + H2O + NAD+ → Glycolate + 2 H+ + NADH | cytosol | 1.2.1.21 | WP_013191326.1 or WP_013191512.1 | -
2-amino-4-hydroxy-6-hydroxymethyldihydropteridine diphosphokinase | ATP + 2 Amino 4 hydroxy 6 hydroxymethyl 7 8 dihydropteridine → AMP + H+ + 2 Amino 4 hydroxy 6 hydroxymethyl 7 8 dihydropteridine diphosphate | cytosol | - | WP_013192915.1 | -
Dihydropteroate synthase | 4-Aminobenzoate + 2 Amino 4 hydroxy 6 hydroxymethyl 7 8 dihydropteridine diphosphate → Dihydropteroate + Diphosphate | cytosol | 2.5.1.15 | WP_013192915.1 | -
Dihydrofolate reductase | 7,8-Dihydrofolate + NADP+ ⇌ NADPH + Folate | cytosol | - | WP_013190999.1 | -
Folate reductase | NADPH + Folate → 7,8-Dihydrofolate + NADP+ | cytosol | 1.5.1.3 | WP_013190999.1 | -
Aminomethyltransferase | 5-Formyltetrahydrofolate + H+ → H2O + 5,10-Methenyltetrahydrofolate | cytosol | 2.1.2.10 | WP_013191577.1 or WP_013193019.1 | -
Methenyltetrahydrofolate cyclohydrolase | H2O + 5,10-Methenyltetrahydrofolate ⇌ 10-Formyltetrahydrofolate + H+ | cytosol | 3.5.4.9 | WP_041639624.1 | -
Formyltetrahydrofolate deformylase | 10-Formyltetrahydrofolate + H2O → Formate + H+ + 5,6,7,8-Tetrahydrofolate | cytosol | 3.5.1.10 | WP_013191370.1 | -
Glycine Cleavage System | Glycine + NAD+ + 5,6,7,8-Tetrahydrofolate → CO2 + 5,10-Methylenetetrahydrofolate + NADH + Ammonium | cytosol | 2.1.2.10 | WP_013189768.1 and WP_013193019.1 and WP_013193020.1 and WP_013193021.1 | -
Methylenetetrahydrofolate dehydrogenase (NADP) | 5,10-Methylenetetrahydrofolate + NADP+ ⇌ 5,10-Methenyltetrahydrofolate + NADPH | cytosol | 1.5.1.5 | WP_041639624.1 | -
Tetrahydrofolate aminomethyltransferase | H2O + 5,10-Methenyltetrahydrofolate → 5-Formyltetrahydrofolate + H+ | cytosol | 2.1.2.10 | - | -
Methylenetetrahydrofolate dehydrogenase  NAD | 5,10-Methylenetetrahydrofolate + NAD+ → 5,10-Methenyltetrahydrofolate + NADH | cytosol | 1.5.1.15 | WP_013190472.1 | -
5 10 methylenetetrahydrofolatereductase  NADPH | 2 H+ + 5,10-Methylenetetrahydrofolate + NADPH → 5-Methyltetrahydrofolate + NADP+ | cytosol | 1.5.1.20 | WP_013192893.1 | -

Subsystem: Folate Metabolism